# Purine metabolism - Delftia sp. HK171
KEGG pathway dhk00230
Organism: Delftia sp. HK171 (Prokaryotes > Bacteria > Betaproteobacteria > Delftia)
Genes are placed on KEGG's reference pathway by orthology. The organism may not use every step.
Class: Metabolism > Nucleotide metabolism

De novo purine biosynthesis, PRPP + glutamine => IMP (module M00048, complete in this genome)
Step 1: 5-Phospho-alpha-D-ribose 1-diphosphate + L-Glutamine => 5-Phosphoribosylamine. 5-Phosphoribosylamine + Diphosphate + L-Glutamate <=> L-Glutamine + 5-Phospho-alpha-D-ribose 1-diphosphate + H2O (R01072, EC 2.4.2.14). Catalysed by amidophosphoribosyltransferase: BO996_21745.
Step 2: 5-Phosphoribosylamine => 5'-Phosphoribosylglycinamide. ATP + 5-Phosphoribosylamine + Glycine <=> ADP + Orthophosphate + 5'-Phosphoribosylglycinamide (R04144, EC 6.3.4.13). Catalysed by phosphoribosylamine---glycine ligase: BO996_15935.
Step 3: 5'-Phosphoribosylglycinamide => 5'-Phosphoribosyl-N-formylglycinamide. 10-Formyltetrahydrofolate + 5'-Phosphoribosylglycinamide <=> Tetrahydrofolate + 5'-Phosphoribosyl-N-formylglycinamide (R04325, EC 2.1.2.2). Catalysed by phosphoribosylglycinamide formyltransferase 1: BO996_24965. Alternatively: Formate + ATP + 5'-Phosphoribosylglycinamide <=> ADP + Orthophosphate + 5'-Phosphoribosyl-N-formylglycinamide (R06974, EC 6.3.1.21). Catalysed by phosphoribosylglycinamide formyltransferase 2: BO996_24260.
Step 4: 5'-Phosphoribosyl-N-formylglycinamide => 2-(Formamido)-N1-(5'-phosphoribosyl)acetamidine. ATP + 5'-Phosphoribosyl-N-formylglycinamide + L-Glutamine + H2O <=> ADP + Orthophosphate + 2-(Formamido)-N1-(5'-phosphoribosyl)acetamidine + L-Glutamate (R04463, EC 6.3.5.3). Catalysed by phosphoribosylformylglycinamidine synthase: BO996_22180.
Step 5: 2-(Formamido)-N1-(5'-phosphoribosyl)acetamidine => Aminoimidazole ribotide. ATP + 2-(Formamido)-N1-(5'-phosphoribosyl)acetamidine <=> ADP + Orthophosphate + Aminoimidazole ribotide (R04208, EC 6.3.3.1). Catalysed by phosphoribosylformylglycinamidine cyclo-ligase: BO996_10175.
Step 6: Aminoimidazole ribotide => 5-Carboxyamino-1-(5-phospho-D-ribosyl)imidazole. ATP + Aminoimidazole ribotide + HCO3- <=> ADP + Orthophosphate + 5-Carboxyamino-1-(5-phospho-D-ribosyl)imidazole (R07404, EC 6.3.4.18). Catalysed by 5-(carboxyamino)imidazole ribonucleotide synthase: BO996_05020.
Step 7: 5-Carboxyamino-1-(5-phospho-D-ribosyl)imidazole <=> 1-(5-Phospho-D-ribosyl)-5-amino-4-imidazolecarboxylate (R07405, EC 5.4.99.18). Catalysed by 5-(carboxyamino)imidazole ribonucleotide mutase: BO996_05025.
Step 8: 1-(5-Phospho-D-ribosyl)-5-amino-4-imidazolecarboxylate <=> 1-(5'-Phosphoribosyl)-5-amino-4-(N-succinocarboxamide)-imidazole. ATP + 1-(5-Phospho-D-ribosyl)-5-amino-4-imidazolecarboxylate + L-Aspartate <=> ADP + Orthophosphate + 1-(5'-Phosphoribosyl)-5-amino-4-(N-succinocarboxamide)-imidazole (R04591, EC 6.3.2.6). Catalysed by phosphoribosylaminoimidazole-succinocarboxamide synthase: BO996_05080.
Step 9: 1-(5'-Phosphoribosyl)-5-amino-4-(N-succinocarboxamide)-imidazole <=> 1-(5'-Phosphoribosyl)-5-amino-4-imidazolecarboxamide. 1-(5'-Phosphoribosyl)-5-amino-4-(N-succinocarboxamide)-imidazole <=> Fumarate + 1-(5'-Phosphoribosyl)-5-amino-4-imidazolecarboxamide (R04559, EC 4.3.2.2). Catalysed by adenylosuccinate lyase: BO996_04330.
Step 10: 1-(5'-Phosphoribosyl)-5-amino-4-imidazolecarboxamide => 1-(5'-Phosphoribosyl)-5-formamido-4-imidazolecarboxamide. 10-Formyltetrahydrofolate + 1-(5'-Phosphoribosyl)-5-amino-4-imidazolecarboxamide <=> Tetrahydrofolate + 1-(5'-Phosphoribosyl)-5-formamido-4-imidazolecarboxamide (R04560, EC 2.1.2.3). Catalysed by phosphoribosylaminoimidazolecarboxamide formyltransferase / IMP cyclohydrolase: BO996_07850.
Step 11: 1-(5'-Phosphoribosyl)-5-formamido-4-imidazolecarboxamide <=> IMP. IMP + H2O <=> 1-(5'-Phosphoribosyl)-5-formamido-4-imidazolecarboxamide (R01127, EC 3.5.4.10). Catalysed by phosphoribosylaminoimidazolecarboxamide formyltransferase / IMP cyclohydrolase: BO996_07850.

Adenine ribonucleotide degradation, AMP => Urate (module M00958, complete in this genome)
Step 1: AMP => IMP. Reaction R00181. No gene is listed for this step.
Step 2: IMP => Inosine. IMP + H2O <=> Inosine + Orthophosphate (R01126, EC 3.1.3.5). Catalysed by 5'-nucleotidase: BO996_26680; 5'/3'-nucleotidase: BO996_23145; 5'-nucleotidase / UDP-sugar diphosphatase: BO996_26785.
Step 3: From the substrate of step 1: AMP => Adenosine. AMP + H2O <=> Adenosine + Orthophosphate (R00183, EC 3.1.3.5). Catalysed by 5'-nucleotidase: BO996_26680; 5'/3'-nucleotidase: BO996_23145; 5'-nucleotidase / UDP-sugar diphosphatase: BO996_26785.
Step 4: Adenosine => Inosine. Adenosine + H2O <=> Inosine + Ammonia (R01560, EC 3.5.4.4). Catalysed by purine-nucleoside/S-methyl-5'-thioadenosine phosphorylase / adenosine deaminase: BO996_16275.
Step 5: Inosine <=> Hypoxanthine. Inosine + Orthophosphate <=> Hypoxanthine + alpha-D-Ribose 1-phosphate (R01863, EC 2.4.2.1). Catalysed by purine-nucleoside/S-methyl-5'-thioadenosine phosphorylase / adenosine deaminase: BO996_16275; purine/pyrimidine-nucleoside phosphorylase: BO996_21775.
Step 6: Hypoxanthine => Xanthine. Hypoxanthine + NAD+ + H2O <=> Xanthine + NADH + H+ (R01768, EC 1.17.1.4). Catalysed by xanthine dehydrogenase YagR molybdenum-binding subunit: BO996_17350; xanthine dehydrogenase YagS FAD-binding subunit: BO996_17355; xanthine dehydrogenase small subunit: BO996_27750; xanthine dehydrogenase large subunit: BO996_27745; xanthine dehydrogenase YagT iron-sulfur-binding subunit: BO996_17360.
Step 7: Xanthine => Urate. Xanthine + NAD+ + H2O <=> Urate + NADH + H+ (R02103, EC 1.17.1.4). Catalysed by xanthine dehydrogenase YagR molybdenum-binding subunit: BO996_17350; xanthine dehydrogenase YagS FAD-binding subunit: BO996_17355; xanthine dehydrogenase small subunit: BO996_27750; xanthine dehydrogenase large subunit: BO996_27745; xanthine dehydrogenase YagT iron-sulfur-binding subunit: BO996_17360.

Guanine ribonucleotide biosynthesis, IMP => GDP,GTP (module M00050, complete in this genome)
Step 1: IMP => Xanthosine 5'-phosphate. IMP + NAD+ + H2O <=> Xanthosine 5'-phosphate + NADH + H+ (R01130, EC 1.1.1.205). Catalysed by IMP dehydrogenase: BO996_13845.
Step 2: Xanthosine 5'-phosphate => GMP. ATP + Xanthosine 5'-phosphate + Ammonia <=> AMP + Diphosphate + GMP (R01230, EC 6.3.5.2). Catalysed by GMP synthase (glutamine-hydrolysing): BO996_13870, BO996_14725, BO996_16905. Alternatively: ATP + Xanthosine 5'-phosphate + L-Glutamine + H2O <=> AMP + Diphosphate + GMP + L-Glutamate (R01231, EC 6.3.5.2). Catalysed by GMP synthase (glutamine-hydrolysing): BO996_13870, BO996_14725, BO996_16905.
Step 3: GMP <=> GDP. ATP + GMP <=> ADP + GDP (R00332, EC 2.7.4.8). Catalysed by guanylate kinase: BO996_09400.
Step 4: GDP <=> GTP. ATP + GDP <=> ADP + GTP (R00330, EC 2.7.4.6). Catalysed by nucleoside-diphosphate kinase: BO996_23115.

Adenine ribonucleotide biosynthesis, IMP => ADP,ATP (module M00049, complete in this genome)
Step 1: IMP => N6-(1,2-Dicarboxyethyl)-AMP. GTP + IMP + L-Aspartate <=> GDP + Orthophosphate + N6-(1,2-Dicarboxyethyl)-AMP (R01135, EC 6.3.4.4). Catalysed by adenylosuccinate synthase: BO996_23045.
Step 2: N6-(1,2-Dicarboxyethyl)-AMP => AMP. N6-(1,2-Dicarboxyethyl)-AMP <=> Fumarate + AMP (R01083, EC 4.3.2.2). Catalysed by adenylosuccinate lyase: BO996_04330.
Step 3: AMP <=> ADP. ATP + AMP <=> 2 ADP (R00127, EC 2.7.4.3). Catalysed by adenylate kinase: BO996_16105.
Step 4: ADP <=> ATP. ATP + NDP <=> ADP + Nucleoside triphosphate (R00331, EC 2.7.4.6). Catalysed by nucleoside-diphosphate kinase: BO996_23115.

Deoxyribonucleotide biosynthesis, ADP/GDP/CDP/UDP => dATP/dGTP/dCTP/dUTP (module M00053, complete in this genome)
Step 1: ADP => dADP. dADP + Thioredoxin disulfide + H2O <=> Thioredoxin + ADP (R02017, EC 1.17.4.1). Catalysed by ribonucleoside-diphosphate reductase alpha chain: BO996_05695, BO996_07545; ribonucleoside-diphosphate reductase beta chain: BO996_07540.
Step 2: dADP <=> dATP. ATP + dADP <=> ADP + dATP (R01137, EC 2.7.4.6). Catalysed by nucleoside-diphosphate kinase: BO996_23115.
Step 3: New starting compound: GDP => dGDP. dGDP + Thioredoxin disulfide + H2O <=> GDP + Thioredoxin (R02019, EC 1.17.4.1). Catalysed by ribonucleoside-diphosphate reductase alpha chain: BO996_05695, BO996_07545; ribonucleoside-diphosphate reductase beta chain: BO996_07540.
Step 4: dGDP <=> dGTP. ATP + dGDP <=> ADP + dGTP (R01857, EC 2.7.4.6). Catalysed by nucleoside-diphosphate kinase: BO996_23115.
Step 5: New starting compound: CDP => dCDP. dCDP + Thioredoxin disulfide + H2O <=> Thioredoxin + CDP (R02024, EC 1.17.4.1). Catalysed by ribonucleoside-diphosphate reductase alpha chain: BO996_05695, BO996_07545; ribonucleoside-diphosphate reductase beta chain: BO996_07540.
Step 6: dCDP => dCTP. ATP + dCDP <=> ADP + dCTP (R02326, EC 2.7.4.6). Catalysed by nucleoside-diphosphate kinase: BO996_23115.
Step 7: New starting compound: UDP => dUDP. dUDP + Thioredoxin disulfide + H2O <=> Thioredoxin + UDP (R02018, EC 1.17.4.1). Catalysed by ribonucleoside-diphosphate reductase alpha chain: BO996_05695, BO996_07545; ribonucleoside-diphosphate reductase beta chain: BO996_07540.
Step 8: dUDP => dUTP. ATP + dUDP <=> ADP + dUTP (R02331, EC 2.7.4.6). Catalysed by nucleoside-diphosphate kinase: BO996_23115.

Guanine ribonucleotide degradation, GMP => Urate (module M00959, complete in this genome)
Step 1: GMP => Guanosine. GMP + H2O <=> Guanosine + Orthophosphate (R01227, EC 3.1.3.5). Catalysed by 5'-nucleotidase: BO996_26680; 5'/3'-nucleotidase: BO996_23145; 5'-nucleotidase / UDP-sugar diphosphatase: BO996_26785.
Step 2: Guanosine <=> Guanine. Guanosine + Orthophosphate <=> Guanine + alpha-D-Ribose 1-phosphate (R02147, EC 2.4.2.1). Catalysed by purine-nucleoside/S-methyl-5'-thioadenosine phosphorylase / adenosine deaminase: BO996_16275; purine/pyrimidine-nucleoside phosphorylase: BO996_21775.
Step 3: Guanine => Xanthine. Guanine + H2O <=> Xanthine + Ammonia (R01676, EC 3.5.4.3). Catalysed by guanine deaminase: BO996_09985, BO996_11795.
Step 4: Xanthine => Urate. Reaction R02103 (BO996_17350, BO996_17355, BO996_27750, BO996_27745, BO996_17360), as in step 7 of module M00958.

Purine degradation, xanthine => urea (module M00546, partly present)
Step 1: Xanthine => Urate. Reaction R02103 (BO996_17350, BO996_17355, BO996_27750, BO996_27745, BO996_17360), as in step 7 of module M00958.
Step 2: Urate => 5-Hydroxyisourate. Urate + NADH + H+ + Oxygen <=> 5-Hydroxyisourate + NAD+ + H2O (R09514, EC 1.14.13.113). Catalysed by FAD-dependent urate hydroxylase: BO996_00600.
Step 3: 5-Hydroxyisourate => 5-Hydroxy-2-oxo-4-ureido-2,5-dihydro-1H-imidazole-5-carboxylate. 5-Hydroxyisourate + H2O <=> 5-Hydroxy-2-oxo-4-ureido-2,5-dihydro-1H-imidazole-5-carboxylate (R06601, EC 3.5.2.17). Catalysed by 5-hydroxyisourate hydrolase: BO996_09870.
Step 4: 5-Hydroxy-2-oxo-4-ureido-2,5-dihydro-1H-imidazole-5-carboxylate => (S)-Allantoin. Reaction R06604. No gene is listed for this step.
Step 5: (S)-Allantoin <=> Allantoate. (S)-Allantoin + H2O <=> Allantoate (R02425, EC 3.5.2.5). Catalysed by allantoinase: BO996_09805.
Step 6: Allantoate <=> Urea. Reaction R02422. No gene is listed for this step.

Further reactions
  D-Ribose 5-phosphate => 5-Phospho-alpha-D-ribose 1-diphosphate. ATP + D-Ribose 5-phosphate <=> AMP + 5-Phospho-alpha-D-ribose 1-diphosphate (R01049, EC 2.7.6.1). Catalysed by ribose-phosphate pyrophosphokinase: BO996_25285.
  1-(5'-Phosphoribosyl)-5-amino-4-imidazolecarboxamide <=> 5-Amino-4-imidazolecarboxyamide. 1-(5'-Phosphoribosyl)-5-amino-4-imidazolecarboxamide + Diphosphate <=> 5-Amino-4-imidazolecarboxyamide + 5-Phospho-alpha-D-ribose 1-diphosphate (R04378, EC 2.4.2.7). Catalysed by adenine phosphoribosyltransferase: BO996_03025.
  AMP => Adenine. AMP + H2O <=> Adenine + D-Ribose 5-phosphate (R00182, EC 3.2.2.4). Catalysed by AMP nucleosidase: BO996_06130.
  Adenine => Hypoxanthine. Adenine + H2O <=> Hypoxanthine + Ammonia (R01244, EC 3.5.4.2). Catalysed by adenine deaminase: BO996_09970.
  dAMP <=> dADP. ATP + dAMP <=> ADP + dADP (R01547, EC 2.7.4.3). Catalysed by adenylate kinase: BO996_16105.
  dAMP <=> Deoxyadenosine. dAMP + H2O <=> Deoxyadenosine + Orthophosphate (R02088, EC 3.1.3.5). Catalysed by 5'-nucleotidase: BO996_26680; 5'/3'-nucleotidase: BO996_23145; 5'-nucleotidase / UDP-sugar diphosphatase: BO996_26785.
  AMP <=> Adenine. AMP + Diphosphate <=> Adenine + 5-Phospho-alpha-D-ribose 1-diphosphate (R00190, EC 2.4.2.7). Catalysed by adenine phosphoribosyltransferase: BO996_03025.
  Adenosine <=> AMP. ATP + Adenosine <=> ADP + AMP (R00185, EC 2.7.1.20). Catalysed by adenosine kinase: BO996_07530.
  Adenosine <=> Adenine. Adenosine + Orthophosphate <=> Adenine + alpha-D-Ribose 1-phosphate (R01561, EC 2.4.2.1). Catalysed by purine-nucleoside/S-methyl-5'-thioadenosine phosphorylase / adenosine deaminase: BO996_16275; purine/pyrimidine-nucleoside phosphorylase: BO996_21775.
  Xanthosine 5'-phosphate => Xanthosine. Xanthosine 5'-phosphate + H2O <=> Xanthosine + Orthophosphate (R02719, EC 3.1.3.5). Catalysed by 5'-nucleotidase: BO996_26680; 5'/3'-nucleotidase: BO996_23145; 5'-nucleotidase / UDP-sugar diphosphatase: BO996_26785.
  Xanthosine <=> Xanthine. Xanthosine + Orthophosphate <=> Xanthine + alpha-D-Ribose 1-phosphate (R02297, EC 2.4.2.1). Catalysed by purine/pyrimidine-nucleoside phosphorylase: BO996_21775.
  (S)-Ureidoglycolate <=> Urea + Glyoxylate. (S)-Ureidoglycolate <=> Glyoxylate + Urea (R00776, EC 4.3.2.3). Catalysed by ureidoglycolate lyase: BO996_23400.
  Urea => HCO3- + Ammonia. Urea + 2 H2O <=> HCO3- + 2 Ammonia (R13420, EC 3.5.1.5). Catalysed by urease subunit alpha: BO996_06035; urease subunit beta: BO996_06040; urease subunit gamma: BO996_06050.
  P1,P4-Bis(5'-adenosyl)tetraphosphate => ADP. P1,P4-Bis(5'-adenosyl)tetraphosphate + H2O <=> 2 ADP (R00125, EC 3.6.1.41). Catalysed by bis(5'-nucleosyl)-tetraphosphatase (symmetrical): BO996_10030.
  ATP => 3',5'-Cyclic AMP. ATP <=> 3',5'-Cyclic AMP + Diphosphate (R00089, EC 4.6.1.1). Catalysed by adenylate cyclase: BO996_26850.
  3',5'-Cyclic AMP => AMP. 3',5'-Cyclic AMP + H2O <=> AMP (R00191, EC 3.1.4.53). Catalysed by 3',5'-cyclic-AMP phosphodiesterase: BO996_14435.
  GMP => IMP. IMP + Ammonia + NADP+ <=> GMP + NADPH + H+ (R01134, EC 1.7.1.7). Catalysed by GMP reductase: BO996_24745.
  dGTP => dGMP. dGTP + H2O <=> dGMP + Diphosphate (R01855, EC 3.6.1.-). Catalysed by XTP/dITP diphosphohydrolase: BO996_09420.
  dGMP <=> Deoxyguanosine. dGMP + H2O <=> Deoxyguanosine + Orthophosphate (R01968, EC 3.1.3.5). Catalysed by 5'-nucleotidase: BO996_26680; 5'/3'-nucleotidase: BO996_23145; 5'-nucleotidase / UDP-sugar diphosphatase: BO996_26785.
  dGMP <=> dGDP. ATP + dGMP <=> ADP + dGDP (R02090, EC 2.7.4.8). Catalysed by guanylate kinase: BO996_09400.
  N6-Succino-2-amino-2'-deoxyadenylate => dZMP. N6-Succino-2-amino-2'-deoxyadenylate <=> dZMP + Fumarate (R12851, EC 4.3.2.2). Catalysed by adenylosuccinate lyase: BO996_04330.
  dZMP => dZDP. dZMP + ATP <=> dZDP + ADP (R12852, EC 2.7.4.8). Catalysed by guanylate kinase: BO996_09400.
  dZDP => dZTP. dZDP + ATP <=> dZTP + ADP (R12853, EC 2.7.4.6). Catalysed by nucleoside-diphosphate kinase: BO996_23115.
  dGTP => Deoxyguanosine. dGTP + H2O <=> Deoxyguanosine + Triphosphate (R01856, EC 3.1.5.1). Catalysed by dGTPase: BO996_25950.
  GTP => Guanosine 3'-diphosphate 5'-triphosphate. ATP + GTP <=> AMP + Guanosine 3'-diphosphate 5'-triphosphate (R00429, EC 2.7.6.5). Catalysed by GTP pyrophosphokinase: BO996_13180; GTP diphosphokinase / guanosine-3',5'-bis(diphosphate) 3'-diphosphatase: BO996_09390.
  Guanosine 3'-diphosphate 5'-triphosphate <=> Guanosine 3',5'-bis(diphosphate). Guanosine 3'-diphosphate 5'-triphosphate + H2O <=> Guanosine 3',5'-bis(diphosphate) + Orthophosphate (R03409, EC 3.6.1.11, 3.6.1.40). Catalysed by exopolyphosphatase / guanosine-5'-triphosphate,3'-diphosphate pyrophosphatase: BO996_22550.
  Guanosine 3',5'-bis(diphosphate) <=> GDP. Guanosine 3',5'-bis(diphosphate) + H2O <=> GDP + Diphosphate (R00336, EC 3.1.7.2). Catalysed by GTP diphosphokinase / guanosine-3',5'-bis(diphosphate) 3'-diphosphatase: BO996_09390.
  GTP => 3',5'-Cyclic GMP. GTP <=> 3',5'-Cyclic GMP + Diphosphate (R00434, EC 4.6.1.1). Catalysed by adenylate cyclase: BO996_26850.
  IDP <=> ITP. ATP + IDP <=> ADP + ITP (R00722, EC 2.7.4.6). Catalysed by nucleoside-diphosphate kinase: BO996_23115.
  ITP => IMP. ITP + H2O <=> IMP + Diphosphate (R00720, EC 3.6.1.66). Catalysed by XTP/dITP diphosphohydrolase: BO996_09420.
  XTP => Xanthosine 5'-phosphate. XTP + H2O <=> Xanthosine 5'-phosphate + Diphosphate (R02720, EC 3.6.1.66). Catalysed by XTP/dITP diphosphohydrolase: BO996_09420.
  dIDP <=> dITP. ATP + dIDP <=> ADP + dITP (R03530, EC 2.7.4.6). Catalysed by nucleoside-diphosphate kinase: BO996_23115.
  dITP => 2'-Deoxyinosine 5'-phosphate. dITP + H2O <=> 2'-Deoxyinosine 5'-phosphate + Diphosphate (R03531, EC 3.6.1.66). Catalysed by XTP/dITP diphosphohydrolase: BO996_09420.
  2',3'-Cyclic AMP => 3'-AMP. 2',3'-Cyclic AMP + H2O <=> 3'-AMP (R03537, EC 3.1.4.16). Catalysed by 2',3'-cyclic-nucleotide 2'-phosphodiesterase / 3'-nucleotidase: BO996_08970.
  3'-AMP => Adenosine. 3'-AMP + H2O <=> Adenosine + Orthophosphate (R01562, EC 3.1.3.6). Catalysed by 2',3'-cyclic-nucleotide 2'-phosphodiesterase / 3'-nucleotidase: BO996_08970; 5'/3'-nucleotidase: BO996_23145.
  2',3'-Cyclic GMP => Guanosine 3'-phosphate. 2',3'-Cyclic GMP + H2O <=> Guanosine 3'-phosphate (R05135, EC 3.1.4.16). Catalysed by 2',3'-cyclic-nucleotide 2'-phosphodiesterase / 3'-nucleotidase: BO996_08970.
  Guanosine 3'-phosphate => Guanosine. Guanosine 3'-phosphate + H2O <=> Guanosine + Orthophosphate (R02148, EC 3.1.3.6). Catalysed by 2',3'-cyclic-nucleotide 2'-phosphodiesterase / 3'-nucleotidase: BO996_08970; 5'/3'-nucleotidase: BO996_23145.
  Sulfate => Adenylyl sulfate. ATP + Sulfate <=> Diphosphate + Adenylyl sulfate (R00529, EC 2.7.7.4). Catalysed by sulfate adenylyltransferase subunit 1: BO996_21155; sulfate adenylyltransferase subunit 2: BO996_21150.
  Adenylyl sulfate => 3'-Phosphoadenylyl sulfate. ATP + Adenylyl sulfate <=> ADP + 3'-Phosphoadenylyl sulfate (R00509, EC 2.7.1.25). Catalysed by adenylylsulfate kinase: BO996_14755.

Modules complete in this genome
  De novo purine biosynthesis, PRPP + glutamine => IMP (M00048)
  Adenine ribonucleotide biosynthesis, IMP => ADP,ATP (M00049)
  Guanine ribonucleotide biosynthesis, IMP => GDP,GTP (M00050)
  Deoxyribonucleotide biosynthesis, ADP/GDP/CDP/UDP => dATP/dGTP/dCTP/dUTP (M00053)
  PRPP biosynthesis, ribose-5P => PRPP (M00005)
  Guanine ribonucleotide degradation, GMP => Urate (M00959)
  Adenine ribonucleotide degradation, AMP => Urate (M00958)
